Transport, Endoplasmic Reticular in an organism or community that the file does not name
Subsystem of Mergem of iABA974 (mergem v1.1.0) (AzizBenA/iABA974_SoF1_GEM), a genome-scale metabolic model of an organism or community that the file does not name. It holds 3 reactions.
The model file names no subsystems; reactions are grouped by the subsystem or pathway that their identifiers have in BiGG, VMH, KEGG or MetaCyc, so a group may be only a fragment of its pathway.

Boundary reactions, extracellular space, closed by default: N-Acetyl-D-glucosamine; Coenzyme A; D-Glucose.